Citrate cycle (TCA cycle) in Oryza sativa
Subsystem of Oryza_sativa_SEED_model (rtsantos3/RiceMM), a genome-scale metabolic model of Oryza sativa. It holds 16 reactions and 23 genes.
The model file names no subsystems; reactions are grouped by the subsystem or pathway that their identifiers have in BiGG, VMH, KEGG or MetaCyc, so a group may be only a fragment of its pathway.

1. (S)-malate:NAD+ oxidoreductase (rxn00248_c0), EC 1.1.1.299, 1.1.1.37
   NAD + L-Malate <=> NADH + Oxaloacetate + H+  (cytosol_0)
   Genes: LOC_Os04g46560.1 or LOC_Os12g43630.1 or LOC_Os01g46070.1 or LOC_Os03g56280.1 or LOC_Os07g43700.2 or LOC_Os01g61380.1 or LOC_Os05g49880.1 or LOC_Os08g33720.1 or LOC_Os10g33800.1

2. acetyl CoA oxaloacetate C acetyltransferase pro S carboxymethyl forming ADP phosphorylating (rxn00257_c0), EC 2.3.3.8
   ATP + CoA + Citrate <=> ADP + Phosphate + Acetyl-CoA + Oxaloacetate  (cytosol_0)
   Genes: (LOC_Os11g47120.1 or LOC_Os11g47330.1 or LOC_Os12g37870.1) or LOC_Os01g19450.1

3. (S)-malate:NAD+ oxidoreductase (rxn00248_d0), EC 1.1.1.299, 1.1.1.37
   NAD + L-Malate <=> NADH + Oxaloacetate + H+  (stroma_0)
   Genes: LOC_Os10g33800.1 or LOC_Os07g43700.2 or LOC_Os05g49880.1 or LOC_Os01g61380.1 or LOC_Os08g33720.1 or LOC_Os01g46070.1 or LOC_Os03g56280.1 or LOC_Os04g46560.1 or LOC_Os12g43630.1

4. (S)-malate:NAD+ oxidoreductase (rxn00248_m0), EC 1.1.1.299, 1.1.1.37
   NAD + L-Malate <=> NADH + Oxaloacetate + H+  (mitochondria_0)
   Genes: LOC_Os12g43630.1 or LOC_Os04g46560.1 or LOC_Os03g56280.1 or LOC_Os01g46070.1 or LOC_Os08g33720.1 or LOC_Os05g49880.1 or LOC_Os01g61380.1 or LOC_Os07g43700.2 or LOC_Os10g33800.1

5. citrate condensing enzyme m0 (rxn19316_m0), EC 2.3.3.1, 2.3.3.16, 2.3.3.3
   H2O + Acetyl-CoA + Oxaloacetate => CoA + H+ + Citrate  (mitochondria_0)
   Genes: LOC_Os02g10070.2 or LOC_Os02g13840.1 or LOC_Os11g33240.1

6. citrate hydro lyase cis aconitate forming m0 (rxn00974_m0), EC 4.2.1.3, 4.2.1.4
   Citrate <=> H2O + cis-Aconitate  (mitochondria_0)
   Genes: LOC_Os06g19960.1 or LOC_Os08g09200.1 or LOC_Os03g04410.1

7. isocitrate hydro lyase cis aconitate forming m0 (rxn15280_m0), EC 4.2.1.3
   D-threo-Isocitric acid <=> H2O + cis-Aconitate  (mitochondria_0)
   Genes: LOC_Os08g09200.1 or LOC_Os03g04410.1 or LOC_Os06g19960.1

8. (S)-malate:NAD+ oxidoreductase (rxn00248_x0), EC 1.1.1.299, 1.1.1.37
   NAD + L-Malate <=> NADH + Oxaloacetate + H+  (peroxisome_0)
   Genes: LOC_Os01g46070.1 or LOC_Os03g56280.1 or LOC_Os04g46560.1 or LOC_Os12g43630.1 or LOC_Os10g33800.1 or LOC_Os07g43700.2 or LOC_Os05g49880.1 or LOC_Os08g33720.1 or LOC_Os01g61380.1

9. citrate condensing enzyme x0 (rxn19316_x0), EC 2.3.3.1, 2.3.3.16, 2.3.3.3
   H2O + Acetyl-CoA + Oxaloacetate => CoA + H+ + Citrate  (peroxisome_0)
   Genes: LOC_Os02g10070.2 or LOC_Os02g13840.1 or LOC_Os11g33240.1

10. Succinate:CoA ligase (ADP-forming) (rxn00285_m0), EC 6.2.1.5
   ATP + CoA + Succinate <=> ADP + Phosphate + Succinyl-CoA  (mitochondria_0)
   Genes: LOC_Os07g38970.1 or LOC_Os02g40830.1

11. S malate hydro lyase fumarate forming m0 (rxn00799_m0), EC 4.2.1.2
   L-Malate <=> H2O + Fumarate  (mitochondria_0)
   Genes: LOC_Os03g21950.1

12. citrate hydro lyase cis aconitate forming (rxn00974_c0), EC 4.2.1.3, 4.2.1.4
   Citrate <=> H2O + cis-Aconitate  (cytosol_0)
   Genes: LOC_Os08g09200.1 or LOC_Os03g04410.1 or LOC_Os06g19960.1

13. isocitrate hydro lyase cis aconitate forming (rxn15280_c0), EC 4.2.1.3
   D-threo-Isocitric acid <=> H2O + cis-Aconitate  (cytosol_0)
   Genes: LOC_Os06g19960.1 or LOC_Os08g09200.1 or LOC_Os03g04410.1

14. citrate hydro lyase cis aconitate forming d0 (rxn00974_d0), EC 4.2.1.3, 4.2.1.4
   Citrate <=> H2O + cis-Aconitate  (stroma_0)
   Genes: LOC_Os06g19960.1 or LOC_Os03g04410.1 or LOC_Os08g09200.1

15. isocitrate hydro lyase cis aconitate forming d0 (rxn15280_d0), EC 4.2.1.3
   D-threo-Isocitric acid <=> H2O + cis-Aconitate  (stroma_0)
   Genes: LOC_Os06g19960.1 or LOC_Os03g04410.1 or LOC_Os08g09200.1

16. Isocitrate NAD plus oxidoreductase decarboxylating m0 (rxn15056_m0), EC 1.1.1.286, 1.1.1.41
   NAD + D-threo-Isocitric acid => NADH + CO2 + 2-Oxoglutarate  (mitochondria_0)
   Genes: LOC_Os01g16900.1

Genes: LOC_Os04g46560.1, LOC_Os12g43630.1, LOC_Os01g46070.1, LOC_Os03g56280.1, LOC_Os07g43700.2, LOC_Os01g61380.1, LOC_Os05g49880.1, LOC_Os08g33720.1, LOC_Os10g33800.1, LOC_Os11g47120.1, LOC_Os11g47330.1, LOC_Os12g37870.1, LOC_Os01g19450.1, LOC_Os07g38970.1, LOC_Os02g40830.1, LOC_Os03g21950.1, LOC_Os08g09200.1, LOC_Os03g04410.1, LOC_Os06g19960.1, LOC_Os01g16900.1, LOC_Os02g10070.2, LOC_Os02g13840.1, LOC_Os11g33240.1